Achromobacter xylosoxidans GCA_002083165.2 (cristalzucsd/Achromobacter_xylosoxidans): Methionine Metabolism
Organism: Achromobacter xylosoxidans
18 reactions and 20 genes.
The model file names no subsystems; reactions are grouped by the subsystem or pathway that their identifiers have in BiGG, VMH, KEGG or MetaCyc, so a group may be only a fragment of its pathway.

1. Homoserine O-succinyltransferase, EC 2.3.1.46
   L-Homoserine + Succinyl-CoA -> O-Succinyl-L-homoserine + CoA  (cytoplasm)

2. O-succinylhomoserine lyase (L-cysteine), EC 2.5.1.48
   L-Cysteine + O-Succinyl-L-homoserine -> H+ + L-Cystathionine + Succinate  (cytoplasm)
   Genes: G_PNL96533__46__1

3. Cystathionine b-lyase, EC 4.4.1.8
   L-Cystathionine + H2O -> Ammonium + Pyruvate + L-Homocysteine  (cytoplasm)
   Genes: G_PNL94536__46__1 or G_PNL97303__46__1 or G_PNL97373__46__1 or G_PNL94699__46__1

4. Methionine synthase, EC 2.1.1.13
   5-Methyltetrahydrofolate + L-Homocysteine -> H+ + L-Methionine + 5,6,7,8-Tetrahydrofolate  (cytoplasm)
   Genes: G_PNL99458__46__1 or G_PNL96953__46__1 or G_PNL98585__46__1 or G_PNL95561__46__1

5. Methionine adenosyltransferase, EC 2.5.1.6
   L-Methionine + ATP + H2O -> Phosphate + S-Adenosyl-L-methionine + Diphosphate  (cytoplasm)
   Genes: G_PNL94866__46__1

6. Homocysteine S-methyltransferase, EC 2.1.1.10
   S-Adenosyl-L-methionine + L-Homocysteine -> H+ + L-Methionine + S-Adenosyl-L-homocysteine  (cytoplasm)
   Genes: G_PNL97935__46__1

7. S-adenosylhomocysteine nucleosidase, EC 3.2.2.9
   S-Adenosyl-L-homocysteine + H2O -> S-Ribosyl-L-homocysteine + Adenine  (cytoplasm)

8. S-ribosylhomocysteine cleavage enzyme, EC 4.4.1.21
   S-Ribosyl-L-homocysteine -> 4,5-dihydroxy-2,3-pentanedione + L-Homocysteine  (cytoplasm)

9. Autoinducer-2 kinase
   4,5-dihydroxy-2,3-pentanedione + ATP -> H+ + ADP + (4S)-4-hydroxy-5-phosphonooxypentane-2,3-dione  (cytoplasm)
   Genes: G_PNL94139__46__1

10. Phospho-AI-2 isomerase
   (4S)-4-hydroxy-5-phosphonooxypentane-2,3-dione -> 3-hydroxy-5-phosphonooxypentane-2,4-dione  (cytoplasm)

11. 3-hydroxy-2,4-pentadione 5-phosphate thiolase
   3-hydroxy-5-phosphonooxypentane-2,4-dione + CoA -> Dihydroxyacetone phosphate + Acetyl-CoA  (cytoplasm)

12. L-amino acid N-acyltransferase
   Acetyl-CoA + L-Methionine <-> H+ + N-Acetylmethionine + CoA  (cytoplasm)
   Genes: G_PNL99073__46__1

13. 4,5-dihydroxy-2,3-pentanedione cyclization (spontaneous)
   4,5-dihydroxy-2,3-pentanedione -> (2R,4S)-2-methyl-2,4-dihydroxydihydrofuran-3-one  (cytoplasm)
   Genes: none (spontaneous)

14. (2R,4S)-2-methyl-2,3,3,4-tetrahydroxytetrahydrofuran synthesis (spontaneous)
   (2R,4S)-2-methyl-2,4-dihydroxydihydrofuran-3-one + H2O -> (2R,4S)-2-methyl-2,3,3,4-tetrahydroxytetrahydrofuran  (cytoplasm)
   Genes: none (spontaneous)

15. Methionine oxidation 2 (spontaneous)
   L-Methionine + Hydrogen peroxide -> H2O + L-methionine-R-sulfoxide  (cytoplasm)
   Genes: G_PNL99758__46__1 or G_PNL94183__46__1

16. L-methionine-R-sulfoxide reductase, EC 1.8.4.14
   Reduced thioredoxin + L-methionine-R-sulfoxide -> L-Methionine + Oxidized thioredoxin + H2O  (cytoplasm)
   Genes: G_PNL93890__46__1 or G_PNL98411__46__1 or (G_PNL93890__46__1 and G_PNL98411__46__1) or G_PNL97657__46__1 or G_PNL97319__46__1

17. Methionine oxidation (spontaneous)
   L-Methionine + Hydrogen peroxide -> H2O + L-Methionine Sulfoxide  (cytoplasm)
   Genes: G_PNL97688__46__1

18. L-methionine-S-oxide reductase, EC 1.8.4.14, 1.8.4.13
   Reduced thioredoxin + L-Methionine Sulfoxide -> L-Methionine + Oxidized thioredoxin + H2O  (cytoplasm)
   Genes: G_PNL93890__46__1 or G_PNL98411__46__1 or (G_PNL93890__46__1 and G_PNL98411__46__1) or G_PNL97657__46__1 or G_PNL97319__46__1